adenosylcobalamin biosynthesis from adenosylcobinamide-GDP II in an organism or community that the file does not name
Subsystem of CH (cumbof/muODE), a genome-scale metabolic model of an organism or community that the file does not name. It holds 4 reactions and 1 gene.

- H2O + alpha-Ribazole 5'-phosphate -> Phosphate + alpha-Ribazole in the cytosol. alpha-ribazole 5-phosphate phosphatase (EC 3.1.3.73), no gene assigned.
- alpha-Ribazole + Adenosylcobinamide-GDP <-> H+ + GMP + Calomide in the cytosol. Adenosylcobalamin 5'-phosphate synthase (EC 2.7.8.26), encoded by CP036523_1_2150.
- Adenosylcobinamide-GDP + N1-(5-Phospho-alpha-D-ribosyl)-5-hydroxybenzimidazole -> H+ + GMP + Coalpha-[alpha-(5-hydroxybenzimidazolyl)]-Cobeta-adenosylcobamide 5'-phosphate in the cytosol. adenosylcobinamide-GDP ribazoletransferase (EC 2.7.8.26), encoded by CP036523_1_2150.
- H2O + Coalpha-[alpha-(5-hydroxybenzimidazolyl)]-Cobeta-adenosylcobamide 5'-phosphate -> Phosphate + Coalpha-[alpha-(5-hydroxybenzimidazolyl)]-Cobeta-adenosylcobamide in the cytosol. adenosylcobalamin/?-ribazole phosphatase (EC 3.1.3.73), no gene assigned.